One subsystem of AGORA2 Klebsiella pneumoniae subsp pneumoniae KPNIH7, a genome-scale metabolic model of Klebsiella pneumoniae subsp pneumoniae KPNIH7, version 2.01: 5 reactions and 3 genes.
Reactions are grouped by the subsystem they have in other AGORA2 strains.

1. salicylate,NADH:oxygen oxidoreductase, EC 1.14.13.1
   4-Hydroxymethylsalicylate + 2 H+ + NADH + O2 => 4-Hydroxymethylcatechol + CO2 + H2O + NAD+  (cytoplasm)
   Genes: KPNIH7_RS13745

2. salicylate,NADH:oxygen oxidoreductase, EC 1.14.13.1
   2 H+ + m-Cresotic acid + NADH + O2 => 4-Methylcatechol + CO2 + H2O + NAD+  (cytoplasm)
   Genes: KPNIH7_RS13745

3. Spore photoproduct lyase (EC 4.1.99.-)
   2-Methylnaphthalene + Fumarate => Naphthyl-2-methyl-succinic acid  (cytoplasm)
   Genes: WP_002916855.1

4. Acetyl-CoA:acetoacetyl-CoA transferase, alpha subunit (EC 2.8.3.8), EC 2.8.3.-
   Naphthyl-2-methyl-succinic acid + Succinyl-CoA <=> Naphthyl-2-methyl-succinyl-CoA + Succinate  (cytoplasm)
   Genes: KPNIH7_RS13575 and KPNIH7_RS13575

5. salicylate,NADH:oxygen oxidoreductase, EC 1.14.13.1
   3-Methylsalicylate + 2 H+ + NADH + O2 => 3-Methylcatechol + CO2 + H2O + NAD+  (cytoplasm)
   Genes: KPNIH7_RS13745

Subsystem: Naphthalene degradation